One subsystem of AGORA 1.03 Bacillus vallismortis DV1-F-3, a genome-scale metabolic model of Bacillus vallismortis DV1-F-3: 17 reactions and 8 genes.

1. 1-deoxy-D-xylulose 5-phosphate synthase, EC 2.2.1.7
   Glyceraldehyde 3-phosphate + H+ + pyruvate => CO2 + 1-deoxy-D-xylulose 5-phosphate  (cytosol)
   Genes: 1051502.3.peg.647

2. 1-deoxy-D-xylulose reductoisomerase, reversible
   1-deoxy-D-xylulose 5-phosphate + H+ + NADPH <=> 2-C-methyl-D-erythritol 4-phosphate + NADP+  (cytosol)
   Genes: g.23549.CDS.294

3. 2-C-methyl-D-erythritol 4-phosphate cytidylyltransferase, EC 2.7.7.60
   2-C-methyl-D-erythritol 4-phosphate + CTP + H+ => 4-(cytidine 5-diphospho)-2-C-methyl-D-erythritol + Diphosphate  (cytosol)
   Genes: g.23549.CDS.491

4. 4-(cytidine 5-diphospho)-2-C-methyl-D-erythritol kinase, EC 2.7.1.148
   4-(cytidine 5-diphospho)-2-C-methyl-D-erythritol + ATP => 2-phospho-4-(cytidine 5-diphospho)-2-C-methyl-D-erythritol + ADP + H+  (cytosol)

5. 2-C-methyl-D-erythritol 2,4-cyclodiphosphate synthase, EC 4.6.1.12
   2-phospho-4-(cytidine 5-diphospho)-2-C-methyl-D-erythritol => 2-C-methyl-D-erythritol 2,4-cyclodiphosphate + CMP  (cytosol)
   Genes: g.23549.CDS.261

6. 2C-methyl-D-erythritol 2,4 cyclodiphosphate dehydratase
   2-C-methyl-D-erythritol 2,4-cyclodiphosphate + NADH => 1-hydroxy-2-methyl-2-(E)-butenyl 4-diphosphate + H2O + NAD+  (cytosol)

7. 1-hydroxy-2-methyl-2-(E)-butenyl 4-diphosphate reductase (dmpp), EC 1.17.1.2
   1-hydroxy-2-methyl-2-(E)-butenyl 4-diphosphate + H+ + NADH => Dimethylallyl diphosphate + H2O + NAD+  (cytosol)
   Genes: g.23549.CDS.2897

8. 4-hydroxy-3-methylbut-2-enyl diphosphate reductase (NADP), reversible
   1-hydroxy-2-methyl-2-(E)-butenyl 4-diphosphate + H+ + NADPH <=> Dimethylallyl diphosphate + H2O + NADP+  (cytosol)
   Genes: g.23549.CDS.2897

9. 1-hydroxy-2-methyl-2-(E)-butenyl 4-diphosphate reductase (ipdp), EC 1.17.1.2
   1-hydroxy-2-methyl-2-(E)-butenyl 4-diphosphate + H+ + NADH => H2O + Isopentenyl diphosphate + NAD+  (cytosol)
   Genes: g.23549.CDS.2897

10. geranylgeranyltranstransferase, EC 2.5.1.81
   2-trans,6-trans,10-trans-geranylgeranyl diphosphate(3-) + Isopentenyl diphosphate => all-trans-Pentaprenyl diphosphate + Diphosphate  (cytosol)
   Genes: g.23549.CDS.3408 or g.23549.CDS.3052

11. trans-pentaprenyltranstransferase, EC 2.5.1.-
   Isopentenyl diphosphate + all-trans-Pentaprenyl diphosphate => all-trans-Hexaprenyl diphosphate + Diphosphate  (cytosol)
   Genes: g.23549.CDS.3408 or g.23549.CDS.3052

12. trans-hexaprenyltranstransferase, EC 2.5.1.-
   all-trans-Hexaprenyl diphosphate + Isopentenyl diphosphate => all-trans-Heptaprenyl diphosphate + Diphosphate  (cytosol)
   Genes: g.23549.CDS.3052 and g.23549.CDS.3408

13. prenyl transferase
   Farnesyl diphosphate + 4 Isopentenyl diphosphate => all-trans-Heptaprenyl diphosphate + 4 Diphosphate  (cytosol)

14. isopentenyl-diphosphateNAD(P)+ oxidoreductase
   1-hydroxy-2-methyl-2-(E)-butenyl 4-diphosphate + H+ + NADPH => H2O + Isopentenyl diphosphate + NADP+  (cytosol)
   Genes: g.23549.CDS.2897

15. geranylgeranyltransferase
   2 2-trans,6-trans,10-trans-geranylgeranyl diphosphate(3-) <=> Prephytoene diphosphate + Diphosphate  (cytosol)
   Genes: g.23549.CDS.1516

16. geranylgeranyltransferase
   Prephytoene diphosphate <=> Phytoene + Diphosphate  (cytosol)
   Genes: g.23549.CDS.1516

17. geranylgeranyltransferase
   Prephytoene diphosphate <=> 15-cis-Phytoene + Diphosphate  (cytosol)
   Genes: g.23549.CDS.1516

Subsystem: Terpenoid backbone biosynthesis